Phenylalanine metabolism in Loigolactobacillus coryniformis
Subsystem of Lactobacillus_coryniformis_subsp_coryniformis_CECT_5711 (opencobra/cobratoolbox), a genome-scale metabolic model of Loigolactobacillus coryniformis. It holds 9 reactions and 7 genes.

1. 3-deoxy-D-arabino-heptulosonate 7-phosphate synthetase (DDPA), EC 2.5.1.54
   D-Erythrose 4-phosphate + H2O + Phosphoenolpyruvate -> 2-Dehydro-3-deoxy-D-arabino-heptonate 7-phosphate + phosphate  (cytosol)
   Genes: g.25201.CDS.1428 and unknown genes

2. 3-dehydroquinate synthase (DHQS), EC 4.2.3.4
   2-Dehydro-3-deoxy-D-arabino-heptonate 7-phosphate -> 3-Dehydroquinate + phosphate  (cytosol)
   Genes: g.25201.CDS.1308

3. 3-dehydroquinate dehydratase, irreversible (DHQTi), EC 4.2.1.10
   3-Dehydroquinate -> 3-Dehydroshikimate + H2O  (cytosol)
   Genes: g.25201.CDS.990

4. shikimate dehydrogenase (SHK3Dr), EC 1.1.1.25, 1.1.1.282
   3-Dehydroshikimate + H+ + NADPH <-> NADP+ + Shikimate  (cytosol)
   Genes: g.25201.CDS.1619

5. shikimate kinase (SHKK), EC 2.7.1.71
   ATP + Shikimate -> ADP + H+ + Shikimate 5-phosphate  (cytosol)
   Genes: g.25201.CDS.125

6. 3-phosphoshikimate 1-carboxyvinyltransferase (PSCVT), EC 2.5.1.19
   Phosphoenolpyruvate + Shikimate 5-phosphate <-> 5-O-(1-Carboxyvinyl)-3-phosphoshikimate + phosphate  (cytosol)
   Genes: unknown gene

7. chorismate synthase (CHORS), EC 4.2.3.5
   5-O-(1-Carboxyvinyl)-3-phosphoshikimate -> chorismate + phosphate  (cytosol)
   Genes: g.25201.CDS.1869

8. L-arogenate:2-oxoglutarate aminotransferase (LARGNAT)
   L-Arogenate + Oxaloacetate <-> L-aspartate(1-) + Prephenate  (cytosol)
   Genes: g.25201.CDS.1701

9. Phenylalanine Transaminase (PHETA1), EC 2.6.1.1, 2.6.1.5, 2.6.1.57
   2-Oxoglutarate + L-phenylalanine <-> L-glutamate(1-) + keto-phenylpyruvate  (cytosol)
   Genes: g.25201.CDS.1701 and g.25201.CDS.1701